AGORA2 Staphylococcus epidermidis VCU071: Citric acid cycle
Organism: Staphylococcus epidermidis VCU071
22 reactions and 30 genes.

- Citrate ⇌ cis-Aconitate + Water in the cytosol. aconitase (half-reaction A, Citrate hydro-lyase) (EC 4.2.1.3), encoded by unknown gene and (WP_002473584.1 or SEVCU071_RS08560).
- cis-Aconitate + Water ⇌ Isocitrate in the cytosol. aconitase (half-reaction B, Isocitrate hydro-lyase) (EC 4.2.1.3), encoded by unknown gene and (SEVCU071_RS08560 or WP_002473584.1).
- Isocitrate + Nicotinamide adenine dinucleotide → 2-Oxoglutarate + Carbon dioxide + Nicotinamide adenine dinucleotide - reduced in the cytosol. isocitrate dehydrogenase NAD irreversible, no gene assigned.
- Carbon dioxide + Reduced ferredoxin + Succinyl-CoA ⇌ 2-Oxoglutarate + Coenzyme A + Oxidized ferredoxin + proton in the cytosol. 2-oxoglutarate synthase (rev) (EC 1.2.7.3), encoded by 904325.3.451_14.peg.
- 2-Oxoglutarate + proton + Thiamine diphosphate → 3-Carboxy-1-hydroxypropyl-ThPP + Carbon dioxide in the cytosol. 2-oxoglutarate dehydrogenase (EC 1.2.4.2), encoded by 904325.3.573_12.peg or 904325.3.574_11.peg.
- 3-Carboxy-1-hydroxypropyl-ThPP + lipoamide ⇌ S-Succinyldihydrolipoamide + Thiamine diphosphate in the cytosol. 3-Carboxy-1-hydroxypropyl-ThPP:lipoamide (EC 1.2.4.2), encoded by 904325.3.573_12.peg or 904325.3.574_11.peg.
- Isocitrate + Nicotinamide adenine dinucleotide phosphate → 2-Oxoglutarate + Carbon dioxide + Nicotinamide adenine dinucleotide phosphate - reduced in the cytosol. Isocitrate Dehydrogenase (NADP) (EC 1.1.1.42), encoded by 904325.3.1083_7.peg.
- Citrate + Coenzyme A + proton ⇌ Acetyl-CoA + Water + Oxaloacetate in the cytosol. Oxaloacetate synthase, reversible (EC 2.3.3.1, 2.3.3.3, 4.1.3.7), encoded by 904325.3.1084.peg.
- L-malate + Nicotinamide adenine dinucleotide ⇌ proton + Nicotinamide adenine dinucleotide - reduced + Oxaloacetate in the cytosol. Malate Dehydrogenase (EC 1.1.1.299, 1.1.1.37), encoded by 904325.3.1602_38.peg.
- ITP(3-) + Oxaloacetate → Carbon dioxide + IDP(3-) + Phosphoenolpyruvate in the cytosol. ITP oxaloacetate carboxy lyase adding ITP phosphoenolpyruvate forming, irreversible, encoded by SEVCU071_RS10295 or WP_002473244.1.
- ATP + Oxaloacetate → ADP + Carbon dioxide + Phosphoenolpyruvate in the cytosol. phosphoenolpyruvate carboxykinase (EC 4.1.1.49), encoded by 904325.3.2067_20.peg.
- Flavin adenine dinucleotide reduced + Ubiquinone-8 ⇌ Flavin adenine dinucleotide oxidized + Ubiquinol-8 in the cytosol. succinate dehyrdogenase (EC 1.3.99.1), encoded by (SEVCU071_RS10520 and (WP_002473284.1 or SEVCU071_RS10525)) or SEVCU071_RS10530.
- Fumarate + Ubiquinol-8 → Ubiquinone-8 + Succinate in the cytosol. fumarate reductase (EC 1.3.99.1), no gene assigned.
- Flavin adenine dinucleotide oxidized + Succinate → Flavin adenine dinucleotide reduced + Fumarate in the cytosol. succinate dehydrogenase, encoded by SEVCU071_RS10530 and (SEVCU071_RS10525 or WP_002473284.1) and SEVCU071_RS10520.
- Fumarate + Water ⇌ L-malate in the cytosol. Fumarase (EC 4.2.1.2), encoded by 904325.3.1782_36.peg.
- Flavin adenine dinucleotide oxidized + L-malate → Flavin adenine dinucleotide reduced + Oxaloacetate in the cytosol. (S)-Malate:FAD oxidoreductase, irreversible, encoded by WP_002473429.1 or SEVCU071_RS09270 or SEVCU071_RS09725 or WP_002474209.1 or WP_002474442.1 or SEVCU071_RS04280 or SEVCU071_RS02815.
- L-malate + Ubiquinone-8 → Oxaloacetate + Ubiquinol-8 in the cytosol. Malate dehydrogenase (ubiquinone 8 as acceptor) (EC 1.1.5.4), encoded by 904325.3.1404_40.peg or 904325.3.1725_40.peg.
- L-malate + Menaquinone 8 → Menaquinol 8 + Oxaloacetate in the cytosol. Malate dehydrogenase (menaquinone 8 as acceptor) (EC 1.1.5.4), encoded by 904325.3.1404_40.peg or 904325.3.1725_40.peg.
- Ubiquinone-8 + Succinate → Fumarate + Ubiquinol-8 in the cytosol. succinate dehydrogenase (irreversible) (EC 1.3.5.2), encoded by 904325.3.92_32.peg or 904325.3.93_27.peg or 904325.3.94_28.peg.
- Menaquinone 8 + Succinate → Fumarate + Menaquinol 8 in the cytosol. succinate dehydrogenase (irreversible) (menaquinone8), encoded by 904325.3.92_32.peg or 904325.3.93_27.peg or 904325.3.94_28.peg.
- ATP + Coenzyme A + Succinate ⇌ ADP + hydrogenphosphate + Succinyl-CoA in the cytosol. succinyl-CoA synthetase (ADP-forming) (EC 6.2.1.5), encoded by 904325.3.887_20.peg or 904325.3.888_21.peg.
- dihydrolipoamide + Succinyl-CoA → S-Succinyldihydrolipoamide + Coenzyme A in the cytosol. succinyl-CoA:enzyme N6-(dihydrolipoyl)lysine S-succinyltransferase, irreversible, encoded by 904325.3.573_12.peg or 904325.3.574_11.peg.